# Sulfur cycle - Polynucleobacter sp. SHI8
KEGG pathway poln01320
Organism: Polynucleobacter sp. SHI8 (Prokaryotes > Bacteria > Betaproteobacteria > Polynucleobacter)
Genes are placed on KEGG's reference pathway by orthology. The organism may not use every step.
Only part of this genome's gene assignments is listed here.
Class: Pathway map

## Reactions
- Sulfate => Adenylyl sulfate. ATP + Sulfate <=> Diphosphate + Adenylyl sulfate (R00529, EC 2.7.7.4). Catalysed by sulfate adenylyltransferase subunit 1: cysN (PSHI8_05530); sulfate adenylyltransferase subunit 2: PSHI8_05520.
- Sulfite => Hydrogen sulfide. Hydrogen sulfide + 3 NADP+ + 3 H2O <=> Sulfite + 3 NADPH + 3 H+ (R00858, EC 1.8.1.2). Catalysed by sulfite reductase (NADPH) hemoprotein beta-component: cysI (PSHI8_05490).
- Thiosulfate => Sulfate. Thiosulfate + 5 H2O + 8 Ferricytochrome c <=> 2 Sulfate + 8 Ferrocytochrome c + 10 H+ (R10151). Catalysed by L-cysteine S-thiosulfotransferase: PSHI8_07910; L-cysteine S-thiosulfotransferase: PSHI8_07880; sulfur-oxidizing protein SoxZ: soxZ_1 (PSHI8_07900), soxZ_2 (PSHI8_18930).
- Hydrogen sulfide => Sulfur. Hydrogen sulfide + 2 Ferricytochrome c <=> Sulfur + 2 Ferrocytochrome c + 2 H+ (R09499, EC 1.8.2.3). Catalysed by sulfide dehydrogenase [flavocytochrome c] flavoprotein chain: fccB-2 (PSHI8_11010); cytochrome subunit of sulfide dehydrogenase: PSHI8_11000.

## Modules complete in this genome
- Sulfur oxidation, SOX system, thiosulfate => sulfate (M00595)
- Sulfide oxidation, sulfide => sulfur (M00985)
